AGORA2 Streptococcus gallolyticus subsp gallolyticus TX20005: O-glycan degradation
Organism: Streptococcus gallolyticus subsp gallolyticus TX20005
5 reactions and 3 genes.

1. GD1b synthase (GD1BS)
   CMP-N-acetyl-beta-neuraminate(2-) + ganglioside GM1 <-> CMP + GD1b + H+  (cytosol)
   Genes: HMPREF9352_RS02950

2. GD2 synthase (GD2S)
   N-Acetyl-D-galactosaminyl-1,4-beta-N-acetylneuraminyl-2,3-alpha-D- galactosyl-1,4-beta-D-glucosylceramide + CMP-N-acetyl-beta-neuraminate(2-) <-> CMP + GD2 + H+  (cytosol)
   Genes: HMPREF9352_RS02950

3. GQ1 synthase (GQ1S)
   CMP-N-acetyl-beta-neuraminate(2-) + GT1a <-> CMP + GQ1 + H+  (cytosol)
   Genes: HMPREF9352_RS02950

4. GT1b synthase (GT1BS)
   CMP-N-acetyl-beta-neuraminate(2-) + N-acetylneuraminosyl-D-galactosyl-N-acetyl-D-galactosaminyl-(N-acetylneuraminosyl)-D-galactosyl-D-glucosylceramide dianion <-> CMP + GT1b + H+  (cytosol)
   Genes: HMPREF9352_RS02950

5. Sialidase, Cytosol (Neu2) (NEU23)
   GT1b + H2O -> N-acetylneuraminate + GD1b  (cytosol)
   Genes: HMPREF9352_RS05020 or HMPREF9352_RS00730

Genes: HMPREF9352_RS02950, HMPREF9352_RS05020, HMPREF9352_RS00730